Biotin metabolism - Synechococcus elongatus UTEX 2973
KEGG pathway syu00780
Organism: Synechococcus elongatus UTEX 2973 (Prokaryotes > Bacteria > Cyanobacteriota > Synechococcus)
Derived from the reference map by orthology, which does not show that the pathway is active here.
Class: Metabolism > Metabolism of cofactors and vitamins

[Pimeloyl-ACP biosynthesis, BioC-BioH pathway, malonyl-ACP => pimeloyl-ACP (module M00572, complete in this genome)]
(1) Malonyl-[acyl-carrier protein] => Malonyl-[acp] methyl ester. S-Adenosyl-L-methionine + Malonyl-[acyl-carrier protein] <=> S-Adenosyl-L-homocysteine + Malonyl-[acp] methyl ester (R09543, EC 2.1.1.197). Catalysed by malonyl-CoA O-methyltransferase: M744_02950.
(2) Malonyl-[acp] methyl ester => 3-Ketoglutaryl-[acp] methyl ester. Malonyl-[acp] methyl ester + Malonyl-[acyl-carrier protein] <=> 3-Ketoglutaryl-[acp] methyl ester + CO2 + Acyl-carrier protein (R10115, EC 2.3.1.179). Catalysed by 3-oxoacyl-[acyl-carrier-protein] synthase II: M744_00265.
(3) 3-Ketoglutaryl-[acp] methyl ester => 3-Hydroxyglutaryl-[acp] methyl ester. 3-Ketoglutaryl-[acp] methyl ester + NADPH + H+ <=> 3-Hydroxyglutaryl-[acp] methyl ester + NADP+ (R10116, EC 1.1.1.100). Catalysed by 3-oxoacyl-[acyl-carrier protein] reductase: M744_13375.
(4) 3-Hydroxyglutaryl-[acp] methyl ester => Enoylglutaryl-[acp] methyl ester. 3-Hydroxyglutaryl-[acp] methyl ester <=> Enoylglutaryl-[acp] methyl ester + H2O (R10117, EC 4.2.1.59). Catalysed by 3-hydroxyacyl-[acyl-carrier-protein] dehydratase: M744_12065.
(5) Enoylglutaryl-[acp] methyl ester => Glutaryl-[acp] methyl ester. Enoylglutaryl-[acp] methyl ester + NADPH + H+ <=> Glutaryl-[acp] methyl ester + NADP+ (R10118, EC 1.3.1.10). Catalysed by enoyl-[acyl-carrier protein] reductase I: M744_02435.
(6) Glutaryl-[acp] methyl ester => 3-Ketopimeloyl-[acp] methyl ester. Glutaryl-[acp] methyl ester + Malonyl-[acyl-carrier protein] <=> 3-Ketopimeloyl-[acp] methyl ester + CO2 + Acyl-carrier protein (R10119, EC 2.3.1.179). Catalysed by 3-oxoacyl-[acyl-carrier-protein] synthase II: M744_00265.
(7) 3-Ketopimeloyl-[acp] methyl ester => 3-Hydroxypimeloyl-[acp] methyl ester. 3-Ketopimeloyl-[acp] methyl ester + NADPH + H+ <=> 3-Hydroxypimeloyl-[acp] methyl ester + NADP+ (R10120, EC 1.1.1.100). Catalysed by 3-oxoacyl-[acyl-carrier protein] reductase: M744_13375.
(8) 3-Hydroxypimeloyl-[acp] methyl ester => Enoylpimeloyl-[acp] methyl ester. 3-Hydroxypimeloyl-[acp] methyl ester <=> Enoylpimeloyl-[acp] methyl ester + H2O (R10121, EC 4.2.1.59). Catalysed by 3-hydroxyacyl-[acyl-carrier-protein] dehydratase: M744_12065.
(9) Enoylpimeloyl-[acp] methyl ester => Pimeloyl-[acyl-carrier protein] methyl ester. Enoylpimeloyl-[acp] methyl ester + NADPH + H+ <=> Pimeloyl-[acyl-carrier protein] methyl ester + NADP+ (R10122, EC 1.3.1.10). Catalysed by enoyl-[acyl-carrier protein] reductase I: M744_02435.
(10) Pimeloyl-[acyl-carrier protein] methyl ester => Pimeloyl-[acyl-carrier protein]. Pimeloyl-[acyl-carrier protein] methyl ester + H2O <=> Pimeloyl-[acyl-carrier protein] + Methanol (R09725, EC 3.1.1.85). Catalysed by pimeloyl-[acyl-carrier protein] methyl ester esterase: M744_02955.

[Biotin biosynthesis, pimeloyl-ACP/CoA => biotin (module M00123, complete in this genome)]
(1) Pimeloyl-[acyl-carrier protein] => 8-Amino-7-oxononanoate. Pimeloyl-[acyl-carrier protein] + L-Alanine <=> 8-Amino-7-oxononanoate + Acyl-carrier protein + CO2 (R10124, EC 2.3.1.47). Catalysed by 8-amino-7-oxononanoate synthase: M744_02960.
(2) New starting compound: Pimeloyl-CoA => 8-Amino-7-oxononanoate. Pimeloyl-CoA + L-Alanine <=> 8-Amino-7-oxononanoate + CoA + CO2 (R03210, EC 2.3.1.47). Catalysed by 8-amino-7-oxononanoate synthase: M744_02960.
(3) 8-Amino-7-oxononanoate => 7,8-Diaminononanoate. S-Adenosyl-L-methionine + 8-Amino-7-oxononanoate <=> S-Adenosyl-4-methylthio-2-oxobutanoate + 7,8-Diaminononanoate (R03231, EC 2.6.1.62). Catalysed by adenosylmethionine---8-amino-7-oxononanoate aminotransferase: M744_02940.
(4) 7,8-Diaminononanoate => Dethiobiotin. ATP + 7,8-Diaminononanoate + CO2 <=> ADP + Orthophosphate + Dethiobiotin (R03182, EC 6.3.3.3). Catalysed by dethiobiotin synthetase: M744_02945.
(5) Dethiobiotin => Biotin. Dethiobiotin + Sulfur donor + 2 S-Adenosyl-L-methionine + 2 e- + 2 H+ <=> Biotin + 2 L-Methionine + 2 5'-Deoxyadenosine (R01078, EC 2.8.1.6). Catalysed by biotin synthase: M744_00875.

[Further reactions]
- 8-Amino-7-(carboxyamino)nonanoate => Dethiobiotin. 8-Amino-7-(carboxyamino)nonanoate + ATP <=> Dethiobiotin + ADP + Orthophosphate (R12934, EC 6.3.3.3). Catalysed by dethiobiotin synthetase: M744_02945.
- Biotin => Biotinyl-5'-AMP. ATP + Biotin <=> Diphosphate + Biotinyl-5'-AMP (R01074, EC 6.3.4.15). Catalysed by BirA family transcriptional regulator, biotin operon repressor / biotin---[acetyl-CoA-carboxylase] ligase: M744_01285.
- Biotinyl-5'-AMP => Holo-[carboxylase]. Biotinyl-5'-AMP + Apo-[carboxylase] <=> AMP + Holo-[carboxylase] (R05145, EC 6.3.4.15). Catalysed by BirA family transcriptional regulator, biotin operon repressor / biotin---[acetyl-CoA-carboxylase] ligase: M744_01285.

[Modules complete in this genome]
- Biotin biosynthesis, pimeloyl-ACP/CoA => biotin (M00123)
- Pimeloyl-ACP biosynthesis, BioC-BioH pathway, malonyl-ACP => pimeloyl-ACP (M00572)
